Pathway: Biosynthesis of cofactors - Pseudomonas luteola (part 1 of 2)
KEGG pathway plul01240
Organism: Pseudomonas luteola (Prokaryotes > Bacteria > other Gammaproteobacteria > Pseudomonas)
The steps and any description are KEGG's general ones. This genome's genes are matched to them by orthology.
Class: Pathway map

Heme biosynthesis, plants and bacteria, glutamate => heme (module M00121, complete in this genome):
1. L-Glutamate => L-Glutamyl-tRNA(Glu). tRNA(Glu) + L-Glutamate + ATP <=> L-Glutamyl-tRNA(Glu) + Diphosphate + AMP (R05578, EC 6.1.1.17). Catalysed by glutamyl-tRNA synthetase: FOB45_17485.
2. L-Glutamyl-tRNA(Glu) => (S)-4-Amino-5-oxopentanoate. L-Glutamyl-tRNA(Glu) + NADPH + H+ <=> (S)-4-Amino-5-oxopentanoate + tRNA(Glu) + NADP+ (R04109, EC 1.2.1.70). Catalysed by glutamyl-tRNA reductase: FOB45_08895.
3. (S)-4-Amino-5-oxopentanoate => 5-Aminolevulinate. 5-Aminolevulinate <=> (S)-4-Amino-5-oxopentanoate (R02272, EC 5.4.3.8). Catalysed by glutamate-1-semialdehyde 2,1-aminomutase: hemL (FOB45_21405), FOB45_24960.
4. 5-Aminolevulinate => Porphobilinogen. 2 5-Aminolevulinate <=> Porphobilinogen + 2 H2O (R00036, EC 4.2.1.24). Catalysed by porphobilinogen synthase: hemB (FOB45_05310), hemB (FOB45_23550).
5. Porphobilinogen => Hydroxymethylbilane. 4 Porphobilinogen + H2O <=> Hydroxymethylbilane + 4 Ammonia (R00084, EC 2.5.1.61). Catalysed by hydroxymethylbilane synthase: hemC (FOB45_24300).
6. Hydroxymethylbilane => Uroporphyrinogen III. Hydroxymethylbilane <=> Uroporphyrinogen III + H2O (R03165, EC 4.2.1.75). Catalysed by uroporphyrinogen-III synthase: FOB45_24295.
7. Uroporphyrinogen III => Coproporphyrinogen III. Uroporphyrinogen III <=> Coproporphyrinogen III + 4 CO2 (R03197, EC 4.1.1.37). Catalysed by uroporphyrinogen decarboxylase: hemE (FOB45_21790).
8. Coproporphyrinogen III => Protoporphyrinogen IX. Coproporphyrinogen III + Oxygen <=> Protoporphyrinogen IX + 2 CO2 + 2 H2O (R03220, EC 1.3.3.3). Catalysed by coproporphyrinogen III oxidase: hemF (FOB45_25155). Alternatively: Coproporphyrinogen III + 2 S-Adenosyl-L-methionine <=> Protoporphyrinogen IX + 2 CO2 + 2 L-Methionine + 2 5'-Deoxyadenosine (R06895, EC 1.3.98.3). Catalysed by oxygen-independent coproporphyrinogen III oxidase: hemN (FOB45_12985).
9. Protoporphyrinogen IX => Protoporphyrin. Protoporphyrinogen IX + 3 Acceptor <=> Protoporphyrin + 3 Reduced acceptor (R12605, EC 1.3.99.-). Catalysed by protoporphyrinogen IX oxidase: FOB45_03100, hemJ (FOB45_07250).
10. Protoporphyrin => Heme. Protoporphyrin + Fe2+ <=> Heme + 2 H+ (R00310, EC 4.98.1.1). Catalysed by protoporphyrin/coproporphyrin ferrochelatase: FOB45_08950.

Cobalamin biosynthesis, cobyrinate a,c-diamide => cobalamin (module M00122, complete in this genome):
1. Cob(II)yrinate a,c diamide => Adenosyl cobyrinate a,c diamide. 2 ATP + 2 Cob(II)yrinate a,c diamide + [Reduced NADPH---hemoprotein reductase] <=> 2 Triphosphate + 2 Adenosyl cobyrinate a,c diamide + [Oxidized NADPH---hemoprotein reductase] (R12184, EC 2.5.1.17). Catalysed by cob(I)alamin adenosyltransferase: FOB45_10455; cob(I)alamin adenosyltransferase: cobO (FOB45_13285).
2. Adenosyl cobyrinate a,c diamide => Adenosyl cobyrinate hexaamide. Adenosyl cobyrinate a,c diamide + 4 L-Glutamine + 4 ATP + 4 H2O <=> Adenosyl cobyrinate hexaamide + 4 L-Glutamate + 4 Orthophosphate + 4 ADP (R05225, EC 6.3.5.10). Catalysed by adenosylcobyric acid synthase: FOB45_13310.
3. Adenosyl cobyrinate hexaamide => Adenosyl cobinamide. ATP + Adenosyl cobyrinate hexaamide + (R)-1-Aminopropan-2-ol <=> ADP + Orthophosphate + Adenosyl cobinamide (R07302, EC 6.3.1.10). Catalysed by cobalamin biosynthesis protein CobC: FOB45_13305; adenosylcobinamide-phosphate synthase: FOB45_13300.
4. Adenosyl cobinamide => Adenosyl cobinamide phosphate. Adenosyl cobinamide + ATP <=> Adenosyl cobinamide phosphate + ADP (R05221, EC 2.7.1.156). Catalysed by adenosylcobinamide kinase / adenosylcobinamide-phosphate guanylyltransferase: cobU (FOB45_13315). Alternatively: Adenosyl cobinamide + GTP <=> Adenosyl cobinamide phosphate + GDP (R06558, EC 2.7.1.156). Catalysed by adenosylcobinamide kinase / adenosylcobinamide-phosphate guanylyltransferase: cobU.
* Alternative to steps 3-4: Adenosyl cobyrinate hexaamide => Adenosyl cobinamide phosphate. Adenosyl cobyrinate hexaamide + D-1-Aminopropan-2-ol O-phosphate + ATP <=> Adenosyl cobinamide phosphate + ADP + Orthophosphate (R06529, EC 6.3.1.10). Catalysed by cobalamin biosynthesis protein CobC: FOB45_13305; adenosylcobinamide-phosphate synthase: FOB45_13300.
5. Adenosyl cobinamide phosphate => Adenosine-GDP-cobinamide. Adenosyl cobinamide phosphate + GTP <=> Adenosine-GDP-cobinamide + Diphosphate (R05222, EC 2.7.7.62). Catalysed by adenosylcobinamide kinase / adenosylcobinamide-phosphate guanylyltransferase: cobU.
6. New starting compound: Dimethylbenzimidazole => N1-(5-Phospho-alpha-D-ribosyl)-5,6-dimethylbenzimidazole. Nicotinate D-ribonucleotide + Dimethylbenzimidazole <=> Nicotinate + N1-(5-Phospho-alpha-D-ribosyl)-5,6-dimethylbenzimidazole + H+ (R04148, EC 2.4.2.21). Catalysed by nicotinate-nucleotide--dimethylbenzimidazole phosphoribosyltransferase: cobT (FOB45_13320).
7. N1-(5-Phospho-alpha-D-ribosyl)-5,6-dimethylbenzimidazole => alpha-Ribazole. N1-(5-Phospho-alpha-D-ribosyl)-5,6-dimethylbenzimidazole + H2O <=> alpha-Ribazole + Orthophosphate (R04594, EC 3.1.3.73). Catalysed by alpha-ribazole phosphatase: cobC (FOB45_13325).
8. Adenosine-GDP-cobinamide + alpha-Ribazole => Cobamide coenzyme. Cobamide coenzyme + GMP <=> Adenosine-GDP-cobinamide + alpha-Ribazole (R05223, EC 2.7.8.26). Catalysed by adenosylcobinamide-GDP ribazoletransferase: FOB45_13330.

Pimeloyl-ACP biosynthesis, BioC-BioH pathway, malonyl-ACP => pimeloyl-ACP (module M00572, complete in this genome):
1. Malonyl-[acyl-carrier protein] => Malonyl-[acp] methyl ester. S-Adenosyl-L-methionine + Malonyl-[acyl-carrier protein] <=> S-Adenosyl-L-homocysteine + Malonyl-[acp] methyl ester (R09543, EC 2.1.1.197). Catalysed by malonyl-CoA O-methyltransferase: bioC (FOB45_26900).
2. Malonyl-[acp] methyl ester => 3-Ketoglutaryl-[acp] methyl ester. Malonyl-[acp] methyl ester + Malonyl-[acyl-carrier protein] <=> 3-Ketoglutaryl-[acp] methyl ester + CO2 + Acyl-carrier protein (R10115, EC 2.3.1.179, 2.3.1.41). Catalysed by 3-oxoacyl-[acyl-carrier-protein] synthase I: fabB (FOB45_17815); 3-oxoacyl-[acyl-carrier-protein] synthase II: fabF (FOB45_18325).
3. 3-Ketoglutaryl-[acp] methyl ester => 3-Hydroxyglutaryl-[acp] methyl ester. 3-Ketoglutaryl-[acp] methyl ester + NADPH + H+ <=> 3-Hydroxyglutaryl-[acp] methyl ester + NADP+ (R10116, EC 1.1.1.100). Catalysed by 3-oxoacyl-[acyl-carrier protein] reductase: FOB45_04610, FOB45_08445, FOB45_15445, FOB45_15485, FOB45_15490, fabG (FOB45_18335).
4. 3-Hydroxyglutaryl-[acp] methyl ester => Enoylglutaryl-[acp] methyl ester. 3-Hydroxyglutaryl-[acp] methyl ester <=> Enoylglutaryl-[acp] methyl ester + H2O (R10117, EC 4.2.1.59). Catalysed by 3-hydroxyacyl-[acyl-carrier-protein] dehydratase: fabZ (FOB45_20050).
5. Enoylglutaryl-[acp] methyl ester => Glutaryl-[acp] methyl ester. Enoylglutaryl-[acp] methyl ester + NADPH + H+ <=> Glutaryl-[acp] methyl ester + NADP+ (R10118, EC 1.3.1.10). Catalysed by enoyl-[acyl-carrier protein] reductase I: FOB45_12685.
6. Glutaryl-[acp] methyl ester => 3-Ketopimeloyl-[acp] methyl ester. Glutaryl-[acp] methyl ester + Malonyl-[acyl-carrier protein] <=> 3-Ketopimeloyl-[acp] methyl ester + CO2 + Acyl-carrier protein (R10119, EC 2.3.1.179, 2.3.1.41). Catalysed by 3-oxoacyl-[acyl-carrier-protein] synthase I: fabB; 3-oxoacyl-[acyl-carrier-protein] synthase II: fabF.
7. 3-Ketopimeloyl-[acp] methyl ester => 3-Hydroxypimeloyl-[acp] methyl ester. 3-Ketopimeloyl-[acp] methyl ester + NADPH + H+ <=> 3-Hydroxypimeloyl-[acp] methyl ester + NADP+ (R10120, EC 1.1.1.100). Catalysed by 3-oxoacyl-[acyl-carrier protein] reductase: FOB45_04610, FOB45_08445, FOB45_15445, FOB45_15485, FOB45_15490, fabG.
8. 3-Hydroxypimeloyl-[acp] methyl ester => Enoylpimeloyl-[acp] methyl ester. 3-Hydroxypimeloyl-[acp] methyl ester <=> Enoylpimeloyl-[acp] methyl ester + H2O (R10121, EC 4.2.1.59). Catalysed by 3-hydroxyacyl-[acyl-carrier-protein] dehydratase: fabZ.
9. Enoylpimeloyl-[acp] methyl ester => Pimeloyl-[acyl-carrier protein] methyl ester. Enoylpimeloyl-[acp] methyl ester + NADPH + H+ <=> Pimeloyl-[acyl-carrier protein] methyl ester + NADP+ (R10122, EC 1.3.1.10). Catalysed by enoyl-[acyl-carrier protein] reductase I: FOB45_12685.
10. Pimeloyl-[acyl-carrier protein] methyl ester => Pimeloyl-[acyl-carrier protein]. Pimeloyl-[acyl-carrier protein] methyl ester + H2O <=> Pimeloyl-[acyl-carrier protein] + Methanol (R09725, EC 3.1.1.85). Catalysed by pimeloyl-[acyl-carrier protein] methyl ester esterase: FOB45_26895.

Riboflavin biosynthesis, plants and bacteria, GTP => riboflavin/FMN/FAD (module M00125, complete in this genome):
1. GTP => 2,5-Diamino-6-(5-phospho-D-ribosylamino)pyrimidin-4(3H)-one. GTP + 4 H2O <=> Formate + 2,5-Diamino-6-(5-phospho-D-ribosylamino)pyrimidin-4(3H)-one + 2 Orthophosphate (R00425, EC 3.5.4.25). Catalysed by GTP cyclohydrolase II: ribA (FOB45_22575); 3,4-dihydroxy 2-butanone 4-phosphate synthase / GTP cyclohydrolase II: ribB (FOB45_22605).
2. 2,5-Diamino-6-(5-phospho-D-ribosylamino)pyrimidin-4(3H)-one => 5-Amino-6-(5'-phosphoribosylamino)uracil. 2,5-Diamino-6-(5-phospho-D-ribosylamino)pyrimidin-4(3H)-one + H2O <=> 5-Amino-6-(5'-phosphoribosylamino)uracil + Ammonia (R03459, EC 3.5.4.26). Catalysed by diaminohydroxyphosphoribosylaminopyrimidine deaminase / 5-amino-6-(5-phosphoribosylamino)uracil reductase: ribD (FOB45_22615).
3. 5-Amino-6-(5'-phosphoribosylamino)uracil => 5-Amino-6-(5'-phospho-D-ribitylamino)uracil. 5-Amino-6-(5'-phospho-D-ribitylamino)uracil + NADP+ <=> 5-Amino-6-(5'-phosphoribosylamino)uracil + NADPH + H+ (R03458, EC 1.1.1.193). Catalysed by diaminohydroxyphosphoribosylaminopyrimidine deaminase / 5-amino-6-(5-phosphoribosylamino)uracil reductase: ribD.
4. 5-Amino-6-(5'-phospho-D-ribitylamino)uracil => 5-Amino-6-(1-D-ribitylamino)uracil. 5-Amino-6-(5'-phospho-D-ribitylamino)uracil + H2O <=> 5-Amino-6-(1-D-ribitylamino)uracil + Orthophosphate (R07280, EC 3.1.3.104). Catalysed by FMN hydrolase / 5-amino-6-(5-phospho-D-ribitylamino)uracil phosphatase: FOB45_24395.
5. New starting compound: D-Ribulose 5-phosphate => L-3,4-Dihydroxybutan-2-one 4-phosphate. D-Ribulose 5-phosphate <=> L-3,4-Dihydroxybutan-2-one 4-phosphate + Formate (R07281, EC 4.1.99.12). Catalysed by 3,4-dihydroxy 2-butanone 4-phosphate synthase: ribB (FOB45_22500); 3,4-dihydroxy 2-butanone 4-phosphate synthase / GTP cyclohydrolase II: ribB.
6. 5-Amino-6-(1-D-ribitylamino)uracil + L-3,4-Dihydroxybutan-2-one 4-phosphate => 6,7-Dimethyl-8-(D-ribityl)lumazine. 5-Amino-6-(1-D-ribitylamino)uracil + L-3,4-Dihydroxybutan-2-one 4-phosphate <=> 6,7-Dimethyl-8-(D-ribityl)lumazine + 2 H2O + Orthophosphate (R04457, EC 2.5.1.78). Catalysed by 6,7-dimethyl-8-ribityllumazine synthase: ribE (FOB45_22600).
7. 6,7-Dimethyl-8-(D-ribityl)lumazine => Riboflavin. 2 6,7-Dimethyl-8-(D-ribityl)lumazine <=> Riboflavin + 5-Amino-6-(1-D-ribitylamino)uracil (R00066, EC 2.5.1.9). Catalysed by riboflavin synthase: FOB45_22610.
8. Riboflavin => FMN. ATP + Riboflavin <=> ADP + FMN (R00549, EC 2.7.1.26). Catalysed by riboflavin kinase / FMN adenylyltransferase: ribF (FOB45_21095).
9. FMN => FAD. ATP + FMN <=> Diphosphate + FAD (R00161, EC 2.7.7.2). Catalysed by riboflavin kinase / FMN adenylyltransferase: ribF.

Ubiquinone biosynthesis, prokaryotes, chorismate (+ polyprenyl-PP) => ubiquinol (module M00117, complete in this genome):
1. Chorismate <=> 4-Hydroxybenzoate. 4-Hydroxybenzoate + Pyruvate <=> Chorismate (R01302, EC 4.1.3.40). Catalysed by chorismate lyase: FOB45_26965.
2. 4-Hydroxybenzoate + all-trans-Polyprenyl diphosphate => 4-Hydroxy-3-polyprenylbenzoate. all-trans-Polyprenyl diphosphate + 4-Hydroxybenzoate <=> 4-Hydroxy-3-polyprenylbenzoate + Diphosphate (R05000, EC 2.5.1.39). Catalysed by 4-hydroxybenzoate polyprenyltransferase: FOB45_26960.
3. 4-Hydroxy-3-polyprenylbenzoate => 2-Polyprenylphenol. 2-Polyprenylphenol + CO2 <=> 4-Hydroxy-3-polyprenylbenzoate (R04985, EC 4.1.1.98). Catalysed by 4-hydroxy-3-polyprenylbenzoate decarboxylase: ubiD (FOB45_23520); flavin prenyltransferase: FOB45_22510.
4. 2-Polyprenylphenol => 2-Polyprenyl-6-hydroxyphenol. 2-Polyprenylphenol + NADPH + H+ + Oxygen <=> 2-Polyprenyl-6-hydroxyphenol + NADP+ + H2O (R08768, EC 1.14.13.240). Catalysed by 2-polyprenylphenol 6-hydroxylase: FOB45_23450.
5. 2-Polyprenyl-6-hydroxyphenol => 2-Polyprenyl-6-methoxyphenol. 2-Polyprenyl-6-hydroxyphenol + S-Adenosyl-L-methionine <=> 2-Polyprenyl-6-methoxyphenol + S-Adenosyl-L-homocysteine (R08769, EC 2.1.1.222). Catalysed by 2-polyprenyl-6-hydroxyphenyl methylase / 3-demethylubiquinone-9 3-methyltransferase: ubiG (FOB45_17735).
6. 2-Polyprenyl-6-methoxyphenol => 2-Methoxy-6-all-trans-polyprenyl-1,4-benzoquinol. 2-Polyprenyl-6-methoxyphenol + Oxygen <=> 2-Methoxy-6-all-trans-polyprenyl-1,4-benzoquinol + H2O (R12658, EC 1.14.13.-). Catalysed by 2-octaprenyl-6-methoxyphenol hydroxylase: ubiH (FOB45_23455).
7. 2-Methoxy-6-all-trans-polyprenyl-1,4-benzoquinol => 5-Methoxy-2-methyl-3-(all-trans-polyprenyl)benzene-1,4-diol. S-Adenosyl-L-methionine + 2-Methoxy-6-all-trans-polyprenyl-1,4-benzoquinol <=> S-Adenosyl-L-homocysteine + 5-Methoxy-2-methyl-3-(all-trans-polyprenyl)benzene-1,4-diol (R09737, EC 2.1.1.201). Catalysed by demethylmenaquinone methyltransferase / 2-methoxy-6-polyprenyl-1,4-benzoquinol methylase: ubiE (FOB45_21895).
8. 5-Methoxy-2-methyl-3-(all-trans-polyprenyl)benzene-1,4-diol => 3-Demethylubiquinol. 5-Methoxy-2-methyl-3-(all-trans-polyprenyl)benzene-1,4-diol + Reduced acceptor + Oxygen <=> 3-Demethylubiquinol + Acceptor + H2O (R12067, EC 1.14.99.60). Catalysed by 3-demethoxyubiquinol 3-hydroxylase: coq7 (FOB45_07230).
9. 3-Demethylubiquinol => Ubiquinol. S-Adenosyl-L-methionine + 3-Demethylubiquinol <=> S-Adenosyl-L-homocysteine + Ubiquinol (R12657, EC 2.1.1.64). Catalysed by 2-polyprenyl-6-hydroxyphenyl methylase / 3-demethylubiquinone-9 3-methyltransferase: ubiG.

Siroheme biosynthesis, glutamyl-tRNA => siroheme (module M00846, complete in this genome):
1. L-Glutamyl-tRNA(Glu) => (S)-4-Amino-5-oxopentanoate. Reaction R04109 (FOB45_08895), as in step 2 of module M00121.
2. (S)-4-Amino-5-oxopentanoate => 5-Aminolevulinate. Reaction R02272 (hemL, FOB45_24960), as in step 3 of module M00121.
3. 5-Aminolevulinate => Porphobilinogen. Reaction R00036 (hemB), as in step 4 of module M00121.
4. Porphobilinogen => Hydroxymethylbilane. Reaction R00084 (hemC), as in step 5 of module M00121.
5. Hydroxymethylbilane => Uroporphyrinogen III. Reaction R03165 (FOB45_24295), as in step 6 of module M00121.
6. Uroporphyrinogen III => Precorrin 2. 2 S-Adenosyl-L-methionine + Uroporphyrinogen III <=> 2 S-Adenosyl-L-homocysteine + Precorrin 2 (R03194, EC 2.1.1.107). Catalysed by uroporphyrin-III C-methyltransferase / precorrin-2 dehydrogenase / sirohydrochlorin ferrochelatase: cobA (FOB45_13755); uroporphyrin-III C-methyltransferase: cobA (FOB45_12010); uroporphyrin-III C-methyltransferase: FOB45_24290.
7. Precorrin 2 => Sirohydrochlorin. Precorrin 2 + NAD+ <=> Sirohydrochlorin + NADH + H+ (R03947, EC 1.3.1.76). Catalysed by uroporphyrin-III C-methyltransferase / precorrin-2 dehydrogenase / sirohydrochlorin ferrochelatase: cobA.
8. Sirohydrochlorin => Siroheme. Siroheme + 2 H+ <=> Fe2+ + Sirohydrochlorin (R02864, EC 4.99.1.4). Catalysed by uroporphyrin-III C-methyltransferase / precorrin-2 dehydrogenase / sirohydrochlorin ferrochelatase: cobA.

Tetrahydrofolate biosynthesis, GTP => THF (module M00126, complete in this genome):
1. GTP => Formamidopyrimidine nucleoside triphosphate. GTP + H2O <=> Formamidopyrimidine nucleoside triphosphate (R00428, EC 3.5.4.16). Catalysed by GTP cyclohydrolase IA: folE (FOB45_14850).
2. Formamidopyrimidine nucleoside triphosphate => 2,5-Diaminopyrimidine nucleoside triphosphate. Formamidopyrimidine nucleoside triphosphate + H2O <=> 2,5-Diaminopyrimidine nucleoside triphosphate + Formate (R05046, EC 3.5.4.16). Catalysed by GTP cyclohydrolase IA: folE.
3. 2,5-Diaminopyrimidine nucleoside triphosphate <=> 2,5-Diamino-6-(5'-triphosphoryl-3',4'-trihydroxy-2'-oxopentyl)-amino-4-oxopyrimidine (R05048, EC 3.5.4.16). Catalysed by GTP cyclohydrolase IA: folE.
4. 2,5-Diamino-6-(5'-triphosphoryl-3',4'-trihydroxy-2'-oxopentyl)-amino-4-oxopyrimidine => 7,8-Dihydroneopterin 3'-triphosphate. 7,8-Dihydroneopterin 3'-triphosphate + H2O <=> 2,5-Diamino-6-(5'-triphosphoryl-3',4'-trihydroxy-2'-oxopentyl)-amino-4-oxopyrimidine (R04639, EC 3.5.4.16). Catalysed by GTP cyclohydrolase IA: folE.
5. 7,8-Dihydroneopterin 3'-triphosphate => Dihydroneopterin phosphate. Reaction R04638. No gene is listed for this step.
6. Dihydroneopterin phosphate => 7,8-Dihydroneopterin. Reaction R04621. No gene is listed for this step.
* Alternative to steps 5-6: 7,8-Dihydroneopterin 3'-triphosphate => 7,8-Dihydroneopterin. 7,8-Dihydroneopterin 3'-triphosphate + 3 H2O <=> 7,8-Dihydroneopterin + 3 Orthophosphate (R04620, EC 3.1.3.1). Catalysed by alkaline phosphatase D: FOB45_20880.
7. 7,8-Dihydroneopterin => 6-(Hydroxymethyl)-7,8-dihydropterin. 7,8-Dihydroneopterin <=> Glycolaldehyde + 6-(Hydroxymethyl)-7,8-dihydropterin (R03504, EC 4.1.2.25). Catalysed by 7,8-dihydroneopterin aldolase/epimerase/oxygenase: folB (FOB45_07100).
8. 6-(Hydroxymethyl)-7,8-dihydropterin => 6-Hydroxymethyl-7,8-dihydropterin diphosphate. ATP + 6-(Hydroxymethyl)-7,8-dihydropterin <=> AMP + 6-Hydroxymethyl-7,8-dihydropterin diphosphate (R03503, EC 2.7.6.3). Catalysed by 2-amino-4-hydroxy-6-hydroxymethyldihydropteridine diphosphokinase: folK (FOB45_07105), folK (FOB45_22870).
9. From the product of step 7: 6-(Hydroxymethyl)-7,8-dihydropterin => Dihydropteroate. 6-(Hydroxymethyl)-7,8-dihydropterin + 4-Aminobenzoate <=> Dihydropteroate + H2O (R03066, EC 2.5.1.15). Catalysed by dihydropteroate synthase: folP (FOB45_22990).
10. From the product of step 8: 6-Hydroxymethyl-7,8-dihydropterin diphosphate => Dihydropteroate. 6-Hydroxymethyl-7,8-dihydropterin diphosphate + 4-Aminobenzoate <=> Diphosphate + Dihydropteroate (R03067, EC 2.5.1.15). Catalysed by dihydropteroate synthase: folP.
11. Dihydropteroate => Dihydrofolate. ATP + Dihydropteroate + L-Glutamate <=> ADP + Orthophosphate + Dihydrofolate (R02237, EC 6.3.2.12, 6.3.2.17). Catalysed by dihydrofolate synthase / folylpolyglutamate synthase: folC (FOB45_12315).
12. Dihydrofolate <=> Tetrahydrofolate. Tetrahydrofolate + NAD+ <=> Dihydrofolate + NADH + H+ (R00936, EC 1.5.1.3). Catalysed by dihydrofolate reductase: FOB45_08760. Alternatively: Tetrahydrofolate + NADP+ <=> Dihydrofolate + NADPH + H+ (R00939, EC 1.5.1.3). Catalysed by dihydrofolate reductase: FOB45_08760.

Pyridoxal phosphate biosynthesis, erythrose-4P => pyridoxal-P (module M00124, complete in this genome):
1. D-Erythrose 4-phosphate <=> 4-Phospho-D-erythronate. D-Erythrose 4-phosphate + NAD+ + H2O <=> 4-Phospho-D-erythronate + NADH + H+ (R01825, EC 1.2.1.72). Catalysed by D-erythrose 4-phosphate dehydrogenase: epd (FOB45_26540).
2. 4-Phospho-D-erythronate <=> 2-Oxo-3-hydroxy-4-phosphobutanoate. 4-Phospho-D-erythronate + NAD+ <=> 2-Oxo-3-hydroxy-4-phosphobutanoate + NADH + H+ (R04210, EC 1.1.1.290). Catalysed by erythronate-4-phosphate dehydrogenase: pdxB (FOB45_13015).
3. 2-Oxo-3-hydroxy-4-phosphobutanoate <=> O-Phospho-4-hydroxy-L-threonine. O-Phospho-4-hydroxy-L-threonine + 2-Oxoglutarate <=> 2-Oxo-3-hydroxy-4-phosphobutanoate + L-Glutamate (R05085, EC 2.6.1.52). Catalysed by phosphoserine aminotransferase: serC (FOB45_17715).
4. O-Phospho-4-hydroxy-L-threonine => 2-Amino-3-oxo-4-phosphonooxybutyrate. O-Phospho-4-hydroxy-L-threonine + NAD+ <=> 2-Amino-3-oxo-4-phosphonooxybutyrate + NADH + H+ (R05681, EC 1.1.1.262). Catalysed by 4-hydroxythreonine-4-phosphate dehydrogenase: pdxA (FOB45_07150).
5. 2-Amino-3-oxo-4-phosphonooxybutyrate => 3-Amino-2-oxopropyl phosphate. 2-Amino-3-oxo-4-phosphonooxybutyrate <=> 3-Amino-2-oxopropyl phosphate + CO2 (R07406, EC 1.1.1.262). Catalysed by 4-hydroxythreonine-4-phosphate dehydrogenase: pdxA.
6. 3-Amino-2-oxopropyl phosphate => Pyridoxine phosphate. 3-Amino-2-oxopropyl phosphate + 1-Deoxy-D-xylulose 5-phosphate <=> Pyridoxine phosphate + Orthophosphate + 2 H2O (R05838, EC 2.6.99.2). Catalysed by pyridoxine 5-phosphate synthase: pdxJ (FOB45_18795).
7. Pyridoxine phosphate => Pyridoxal phosphate. Pyridoxine phosphate + Oxygen <=> Hydrogen peroxide + Pyridoxal phosphate (R00278, EC 1.4.3.5). Catalysed by pyridoxamine 5'-phosphate oxidase: pdxH (FOB45_12150).

Pyrimidine ribonucleotide biosynthesis, UMP => UDP/UTP,CDP/CTP (module M00052, complete in this genome):
1. UMP <=> UDP. ATP + UMP <=> ADP + UDP (R00158, EC 2.7.4.22). Catalysed by uridylate kinase: pyrH (FOB45_20095).
2. UDP <=> UTP. ATP + UDP <=> ADP + UTP (R00156, EC 2.7.4.6). Catalysed by nucleoside-diphosphate kinase: FOB45_20360.
3. UTP => CTP. ATP + UTP + Ammonia <=> ADP + Orthophosphate + CTP (R00571, EC 6.3.4.2). Catalysed by CTP synthase: FOB45_20015. Alternatively: ATP + UTP + L-Glutamine + H2O <=> ADP + Orthophosphate + CTP + L-Glutamate (R00573, EC 6.3.4.2). Catalysed by CTP synthase: FOB45_20015.
4. CTP <=> CDP. ATP + CDP <=> ADP + CTP (R00570, EC 2.7.4.6). Catalysed by nucleoside-diphosphate kinase: FOB45_20360.

NAD biosynthesis, aspartate => quinolinate => NAD (module M00115, complete in this genome):
1. L-Aspartate => Iminoaspartate. L-Aspartate + Oxygen <=> Iminoaspartate + Hydrogen peroxide (R00481, EC 1.4.3.16). Catalysed by L-aspartate oxidase: nadB (FOB45_18850).
2. Iminoaspartate => Quinolinate. Quinolinate + 2 H2O + Orthophosphate <=> Iminoaspartate + Glycerone phosphate (R04292, EC 2.5.1.72). Catalysed by quinolinate synthase: nadA (FOB45_11100).
3. Quinolinate => Nicotinate D-ribonucleotide. Nicotinate D-ribonucleotide + Diphosphate + CO2 <=> Quinolinate + 5-Phospho-alpha-D-ribose 1-diphosphate (R03348, EC 2.4.2.19). Catalysed by nicotinate-nucleotide pyrophosphorylase (carboxylating): FOB45_19395.
4. Nicotinate D-ribonucleotide => Deamino-NAD+. ATP + Nicotinate D-ribonucleotide <=> Diphosphate + Deamino-NAD+ (R03005, EC 2.7.7.18). Catalysed by nicotinate-nucleotide adenylyltransferase: nadD (FOB45_21530).
5. Deamino-NAD+ => NAD+. ATP + Deamino-NAD+ + Ammonia <=> AMP + Diphosphate + NAD+ (R00189, EC 6.3.1.5). Catalysed by NAD+ synthase: nadE (FOB45_16500).

Coenzyme A biosynthesis, pantothenate => CoA (module M00120, complete in this genome):
1. Pantothenate => D-4'-Phosphopantothenate. ATP + Pantothenate <=> ADP + D-4'-Phosphopantothenate (R03018, EC 2.7.1.33). Catalysed by type III pantothenate kinase: FOB45_09500.
2. D-4'-Phosphopantothenate => (R)-4'-Phosphopantothenoyl-L-cysteine. CTP + D-4'-Phosphopantothenate + L-Cysteine <=> CMP + Diphosphate + (R)-4'-Phosphopantothenoyl-L-cysteine (R04231, EC 6.3.2.5). Catalysed by phosphopantothenoylcysteine decarboxylase / phosphopantothenate---cysteine ligase: coaBC (FOB45_24700).
3. (R)-4'-Phosphopantothenoyl-L-cysteine => Pantetheine 4'-phosphate. (R)-4'-Phosphopantothenoyl-L-cysteine <=> Pantetheine 4'-phosphate + CO2 (R03269, EC 4.1.1.36). Catalysed by phosphopantothenoylcysteine decarboxylase / phosphopantothenate---cysteine ligase: coaBC.
4. Pantetheine 4'-phosphate => Dephospho-CoA. ATP + Pantetheine 4'-phosphate <=> Diphosphate + Dephospho-CoA (R03035, EC 2.7.7.3). Catalysed by pantetheine-phosphate adenylyltransferase: coaD (FOB45_22030).
5. Dephospho-CoA => CoA. ATP + Dephospho-CoA <=> ADP + CoA (R00130, EC 2.7.1.24). Catalysed by dephospho-CoA kinase: FOB45_20960.

Biotin biosynthesis, pimeloyl-ACP/CoA => biotin (module M00123, complete in this genome):
1. Pimeloyl-[acyl-carrier protein] => 8-Amino-7-oxononanoate. Pimeloyl-[acyl-carrier protein] + L-Alanine <=> 8-Amino-7-oxononanoate + Acyl-carrier protein + CO2 (R10124, EC 2.3.1.47). Catalysed by 8-amino-7-oxononanoate synthase: FOB45_16280, bioF (FOB45_26890).
2. New starting compound: Pimeloyl-CoA => 8-Amino-7-oxononanoate. Pimeloyl-CoA + L-Alanine <=> 8-Amino-7-oxononanoate + CoA + CO2 (R03210, EC 2.3.1.47). Catalysed by 8-amino-7-oxononanoate synthase: FOB45_16280, bioF.
